# Cardiolipin synthase (Cardiolipin synthase (CMP-forming), Crls1, UniProt Q5U2V5) (part 14 of 23)

Organism: Rattus norvegicus

## Reactions catalysed
PG(18:1(9Z)/18:1(11Z)) + CDP-DG(18:2(9Z,12Z)/22:5(7Z,10Z,13Z,16Z,19Z)) => CL(18:1(9Z)/18:1(11Z)/18:2(9Z,12Z)/22:5(7Z,10Z,13Z,16Z,19Z)) + Cytidine monophosphate
PG(18:1(9Z)/18:1(11Z)) + CDP-DG(18:2(9Z,12Z)/22:6(4Z,7Z,10Z,13Z,16Z,19Z)) => CL(18:1(9Z)/18:1(11Z)/18:2(9Z,12Z)/22:6(4Z,7Z,10Z,13Z,16Z,19Z)) + Cytidine monophosphate
PG(18:1(9Z)/18:1(11Z)) + CDP-DG(20:4(5Z,8Z,11Z,14Z)/16:0) => CL(18:1(9Z)/18:1(11Z)/20:4(5Z,8Z,11Z,14Z)/16:0) + Cytidine monophosphate
PG(18:1(9Z)/18:1(11Z)) + CDP-DG(20:4(5Z,8Z,11Z,14Z)/16:1(9Z)) => CL(18:1(9Z)/18:1(11Z)/20:4(5Z,8Z,11Z,14Z)/16:1(9Z)) + Cytidine monophosphate
PG(18:1(9Z)/18:1(11Z)) + CDP-DG(20:4(5Z,8Z,11Z,14Z)/18:0) => CL(18:1(9Z)/18:1(11Z)/20:4(5Z,8Z,11Z,14Z)/18:0) + Cytidine monophosphate
PG(18:1(9Z)/18:1(11Z)) + CDP-DG(20:4(5Z,8Z,11Z,14Z)/18:1(11Z)) => CL(18:1(9Z)/18:1(11Z)/20:4(5Z,8Z,11Z,14Z)/18:1(11Z)) + Cytidine monophosphate
PG(18:1(9Z)/18:1(11Z)) + CDP-DG(20:4(5Z,8Z,11Z,14Z)/18:1(9Z)) => CL(18:1(9Z)/18:1(11Z)/20:4(5Z,8Z,11Z,14Z)/18:1(9Z)) + Cytidine monophosphate
PG(18:1(9Z)/18:1(11Z)) + CDP-DG(20:4(5Z,8Z,11Z,14Z)/18:2(9Z,12Z)) => CL(18:1(9Z)/18:1(11Z)/20:4(5Z,8Z,11Z,14Z)/18:2(9Z,12Z)) + Cytidine monophosphate
PG(18:1(9Z)/18:1(11Z)) + CDP-DG(20:4(5Z,8Z,11Z,14Z)/20:4(5Z,8Z,11Z,14Z)) => CL(18:1(9Z)/18:1(11Z)/20:4(5Z,8Z,11Z,14Z)/20:4(5Z,8Z,11Z,14Z)) + Cytidine monophosphate
PG(18:1(9Z)/18:1(11Z)) + CDP-DG(20:4(5Z,8Z,11Z,14Z)/22:5(4Z,7Z,10Z,13Z,16Z)) => CL(18:1(9Z)/18:1(11Z)/20:4(5Z,8Z,11Z,14Z)/22:5(4Z,7Z,10Z,13Z,16Z)) + Cytidine monophosphate
PG(18:1(9Z)/18:1(11Z)) + CDP-DG(20:4(5Z,8Z,11Z,14Z)/22:5(7Z,10Z,13Z,16Z,19Z)) => CL(18:1(9Z)/18:1(11Z)/20:4(5Z,8Z,11Z,14Z)/22:5(7Z,10Z,13Z,16Z,19Z)) + Cytidine monophosphate
PG(18:1(9Z)/18:1(11Z)) + CDP-DG(20:4(5Z,8Z,11Z,14Z)/22:6(4Z,7Z,10Z,13Z,16Z,19Z)) => CL(18:1(9Z)/18:1(11Z)/20:4(5Z,8Z,11Z,14Z)/22:6(4Z,7Z,10Z,13Z,16Z,19Z)) + Cytidine monophosphate
PG(18:1(9Z)/18:1(11Z)) + CDP-DG(22:5(4Z,7Z,10Z,13Z,16Z)/16:0) => CL(18:1(9Z)/18:1(11Z)/22:5(4Z,7Z,10Z,13Z,16Z)/16:0) + Cytidine monophosphate
PG(18:1(9Z)/18:1(11Z)) + CDP-DG(22:5(4Z,7Z,10Z,13Z,16Z)/16:1(9Z)) => CL(18:1(9Z)/18:1(11Z)/22:5(4Z,7Z,10Z,13Z,16Z)/16:1(9Z)) + Cytidine monophosphate
PG(18:1(9Z)/18:1(11Z)) + CDP-DG(22:5(4Z,7Z,10Z,13Z,16Z)/18:0) => CL(18:1(9Z)/18:1(11Z)/22:5(4Z,7Z,10Z,13Z,16Z)/18:0) + Cytidine monophosphate
PG(18:1(9Z)/18:1(11Z)) + CDP-DG(22:5(4Z,7Z,10Z,13Z,16Z)/18:1(11Z)) => CL(18:1(9Z)/18:1(11Z)/22:5(4Z,7Z,10Z,13Z,16Z)/18:1(11Z)) + Cytidine monophosphate
PG(18:1(9Z)/18:1(11Z)) + CDP-DG(22:5(4Z,7Z,10Z,13Z,16Z)/18:1(9Z)) => CL(18:1(9Z)/18:1(11Z)/22:5(4Z,7Z,10Z,13Z,16Z)/18:1(9Z)) + Cytidine monophosphate
PG(18:1(9Z)/18:1(11Z)) + CDP-DG(22:5(4Z,7Z,10Z,13Z,16Z)/18:2(9Z,12Z)) => CL(18:1(9Z)/18:1(11Z)/22:5(4Z,7Z,10Z,13Z,16Z)/18:2(9Z,12Z)) + Cytidine monophosphate
PG(18:1(9Z)/18:1(11Z)) + CDP-DG(22:5(4Z,7Z,10Z,13Z,16Z)/20:4(5Z,8Z,11Z,14Z)) => CL(18:1(9Z)/18:1(11Z)/22:5(4Z,7Z,10Z,13Z,16Z)/20:4(5Z,8Z,11Z,14Z)) + Cytidine monophosphate
PG(18:1(9Z)/18:1(11Z)) + CDP-DG(22:5(4Z,7Z,10Z,13Z,16Z)/22:5(4Z,7Z,10Z,13Z,16Z)) => CL(18:1(9Z)/18:1(11Z)/22:5(4Z,7Z,10Z,13Z,16Z)/22:5(4Z,7Z,10Z,13Z,16Z)) + Cytidine monophosphate
PG(18:1(9Z)/18:1(11Z)) + CDP-DG(22:5(4Z,7Z,10Z,13Z,16Z)/22:5(7Z,10Z,13Z,16Z,19Z)) => CL(18:1(9Z)/18:1(11Z)/22:5(4Z,7Z,10Z,13Z,16Z)/22:5(7Z,10Z,13Z,16Z,19Z)) + Cytidine monophosphate
PG(18:1(9Z)/18:1(11Z)) + CDP-DG(22:5(4Z,7Z,10Z,13Z,16Z)/22:6(4Z,7Z,10Z,13Z,16Z,19Z)) => CL(18:1(9Z)/18:1(11Z)/22:5(4Z,7Z,10Z,13Z,16Z)/22:6(4Z,7Z,10Z,13Z,16Z,19Z)) + Cytidine monophosphate
PG(18:1(9Z)/18:1(11Z)) + CDP-DG(22:5(7Z,10Z,13Z,16Z,19Z)/16:0) => CL(18:1(9Z)/18:1(11Z)/22:5(7Z,10Z,13Z,16Z,19Z)/16:0) + Cytidine monophosphate
PG(18:1(9Z)/18:1(11Z)) + CDP-DG(22:5(7Z,10Z,13Z,16Z,19Z)/16:1(9Z)) => CL(18:1(9Z)/18:1(11Z)/22:5(7Z,10Z,13Z,16Z,19Z)/16:1(9Z)) + Cytidine monophosphate
PG(18:1(9Z)/18:1(11Z)) + CDP-DG(22:5(7Z,10Z,13Z,16Z,19Z)/18:0) => CL(18:1(9Z)/18:1(11Z)/22:5(7Z,10Z,13Z,16Z,19Z)/18:0) + Cytidine monophosphate
PG(18:1(9Z)/18:1(11Z)) + CDP-DG(22:5(7Z,10Z,13Z,16Z,19Z)/18:1(11Z)) => CL(18:1(9Z)/18:1(11Z)/22:5(7Z,10Z,13Z,16Z,19Z)/18:1(11Z)) + Cytidine monophosphate
PG(18:1(9Z)/18:1(11Z)) + CDP-DG(22:5(7Z,10Z,13Z,16Z,19Z)/18:1(9Z)) => CL(18:1(9Z)/18:1(11Z)/22:5(7Z,10Z,13Z,16Z,19Z)/18:1(9Z)) + Cytidine monophosphate
PG(18:1(9Z)/18:1(11Z)) + CDP-DG(22:5(7Z,10Z,13Z,16Z,19Z)/18:2(9Z,12Z)) => CL(18:1(9Z)/18:1(11Z)/22:5(7Z,10Z,13Z,16Z,19Z)/18:2(9Z,12Z)) + Cytidine monophosphate
PG(18:1(9Z)/18:1(11Z)) + CDP-DG(22:5(7Z,10Z,13Z,16Z,19Z)/20:4(5Z,8Z,11Z,14Z)) => CL(18:1(9Z)/18:1(11Z)/22:5(7Z,10Z,13Z,16Z,19Z)/20:4(5Z,8Z,11Z,14Z)) + Cytidine monophosphate
PG(18:1(9Z)/18:1(11Z)) + CDP-DG(22:5(7Z,10Z,13Z,16Z,19Z)/22:5(4Z,7Z,10Z,13Z,16Z)) => CL(18:1(9Z)/18:1(11Z)/22:5(7Z,10Z,13Z,16Z,19Z)/22:5(4Z,7Z,10Z,13Z,16Z)) + Cytidine monophosphate
PG(18:1(9Z)/18:1(11Z)) + CDP-DG(22:5(7Z,10Z,13Z,16Z,19Z)/22:5(7Z,10Z,13Z,16Z,19Z)) => CL(18:1(9Z)/18:1(11Z)/22:5(7Z,10Z,13Z,16Z,19Z)/22:5(7Z,10Z,13Z,16Z,19Z)) + Cytidine monophosphate
PG(18:1(9Z)/18:1(11Z)) + CDP-DG(22:5(7Z,10Z,13Z,16Z,19Z)/22:6(4Z,7Z,10Z,13Z,16Z,19Z)) => CL(18:1(9Z)/18:1(11Z)/22:5(7Z,10Z,13Z,16Z,19Z)/22:6(4Z,7Z,10Z,13Z,16Z,19Z)) + Cytidine monophosphate
PG(18:1(9Z)/18:1(11Z)) + CDP-DG(22:6(4Z,7Z,10Z,13Z,16Z,19Z)/16:0) => CL(18:1(9Z)/18:1(11Z)/22:6(4Z,7Z,10Z,13Z,16Z,19Z)/16:0) + Cytidine monophosphate
PG(18:1(9Z)/18:1(11Z)) + CDP-DG(22:6(4Z,7Z,10Z,13Z,16Z,19Z)/16:1(9Z)) => CL(18:1(9Z)/18:1(11Z)/22:6(4Z,7Z,10Z,13Z,16Z,19Z)/16:1(9Z)) + Cytidine monophosphate
PG(18:1(9Z)/18:1(11Z)) + CDP-DG(22:6(4Z,7Z,10Z,13Z,16Z,19Z)/18:0) => CL(18:1(9Z)/18:1(11Z)/22:6(4Z,7Z,10Z,13Z,16Z,19Z)/18:0) + Cytidine monophosphate
PG(18:1(9Z)/18:1(11Z)) + CDP-DG(22:6(4Z,7Z,10Z,13Z,16Z,19Z)/18:1(11Z)) => CL(18:1(9Z)/18:1(11Z)/22:6(4Z,7Z,10Z,13Z,16Z,19Z)/18:1(11Z)) + Cytidine monophosphate
PG(18:1(9Z)/18:1(11Z)) + CDP-DG(22:6(4Z,7Z,10Z,13Z,16Z,19Z)/18:1(9Z)) => CL(18:1(9Z)/18:1(11Z)/22:6(4Z,7Z,10Z,13Z,16Z,19Z)/18:1(9Z)) + Cytidine monophosphate
PG(18:1(9Z)/18:1(11Z)) + CDP-DG(22:6(4Z,7Z,10Z,13Z,16Z,19Z)/18:2(9Z,12Z)) => CL(18:1(9Z)/18:1(11Z)/22:6(4Z,7Z,10Z,13Z,16Z,19Z)/18:2(9Z,12Z)) + Cytidine monophosphate
PG(18:1(9Z)/18:1(11Z)) + CDP-DG(22:6(4Z,7Z,10Z,13Z,16Z,19Z)/20:4(5Z,8Z,11Z,14Z)) => CL(18:1(9Z)/18:1(11Z)/22:6(4Z,7Z,10Z,13Z,16Z,19Z)/20:4(5Z,8Z,11Z,14Z)) + Cytidine monophosphate
PG(18:1(9Z)/18:1(11Z)) + CDP-DG(22:6(4Z,7Z,10Z,13Z,16Z,19Z)/22:5(4Z,7Z,10Z,13Z,16Z)) => CL(18:1(9Z)/18:1(11Z)/22:6(4Z,7Z,10Z,13Z,16Z,19Z)/22:5(4Z,7Z,10Z,13Z,16Z)) + Cytidine monophosphate
PG(18:1(9Z)/18:1(11Z)) + CDP-DG(22:6(4Z,7Z,10Z,13Z,16Z,19Z)/22:5(7Z,10Z,13Z,16Z,19Z)) => CL(18:1(9Z)/18:1(11Z)/22:6(4Z,7Z,10Z,13Z,16Z,19Z)/22:5(7Z,10Z,13Z,16Z,19Z)) + Cytidine monophosphate
PG(18:1(9Z)/18:1(11Z)) + CDP-DG(22:6(4Z,7Z,10Z,13Z,16Z,19Z)/22:6(4Z,7Z,10Z,13Z,16Z,19Z)) => CL(18:1(9Z)/18:1(11Z)/22:6(4Z,7Z,10Z,13Z,16Z,19Z)/22:6(4Z,7Z,10Z,13Z,16Z,19Z)) + Cytidine monophosphate
PG(18:1(9Z)/18:1(9Z)) + CDP-DG(18:1(9Z)/18:1(9Z)) => CL(18:1(9Z)/18:1(9Z)/18:1(9Z)/18:1(9Z)) + Cytidine monophosphate
PG(18:1(9Z)/18:1(9Z)) + CDP-DG(18:1(9Z)/18:2(9Z,12Z)) => CL(18:1(9Z)/18:1(9Z)/18:1(9Z)/18:2(9Z,12Z)) + Cytidine monophosphate
PG(18:1(9Z)/18:1(9Z)) + CDP-DG(18:1(9Z)/20:4(5Z,8Z,11Z,14Z)) => CL(18:1(9Z)/18:1(9Z)/18:1(9Z)/20:4(5Z,8Z,11Z,14Z)) + Cytidine monophosphate
PG(18:1(9Z)/18:1(9Z)) + CDP-DG(18:1(9Z)/22:5(4Z,7Z,10Z,13Z,16Z)) => CL(18:1(9Z)/18:1(9Z)/18:1(9Z)/22:5(4Z,7Z,10Z,13Z,16Z)) + Cytidine monophosphate
PG(18:1(9Z)/18:1(9Z)) + CDP-DG(18:1(9Z)/22:5(7Z,10Z,13Z,16Z,19Z)) => CL(18:1(9Z)/18:1(9Z)/18:1(9Z)/22:5(7Z,10Z,13Z,16Z,19Z)) + Cytidine monophosphate
PG(18:1(9Z)/18:1(9Z)) + CDP-DG(18:1(9Z)/22:6(4Z,7Z,10Z,13Z,16Z,19Z)) => CL(18:1(9Z)/18:1(9Z)/18:1(9Z)/22:6(4Z,7Z,10Z,13Z,16Z,19Z)) + Cytidine monophosphate
PG(18:1(9Z)/18:1(9Z)) + CDP-DG(18:2(9Z,12Z)/16:0) => CL(18:1(9Z)/18:1(9Z)/18:2(9Z,12Z)/16:0) + Cytidine monophosphate
PG(18:1(9Z)/18:1(9Z)) + CDP-DG(18:2(9Z,12Z)/16:1(9Z)) => CL(18:1(9Z)/18:1(9Z)/18:2(9Z,12Z)/16:1(9Z)) + Cytidine monophosphate
PG(18:1(9Z)/18:1(9Z)) + CDP-DG(18:2(9Z,12Z)/18:0) => CL(18:1(9Z)/18:1(9Z)/18:2(9Z,12Z)/18:0) + Cytidine monophosphate
PG(18:1(9Z)/18:1(9Z)) + CDP-DG(18:2(9Z,12Z)/18:1(11Z)) => CL(18:1(9Z)/18:1(9Z)/18:2(9Z,12Z)/18:1(11Z)) + Cytidine monophosphate
PG(18:1(9Z)/18:1(9Z)) + CDP-DG(18:2(9Z,12Z)/18:1(9Z)) => CL(18:1(9Z)/18:1(9Z)/18:2(9Z,12Z)/18:1(9Z)) + Cytidine monophosphate
PG(18:1(9Z)/18:1(9Z)) + CDP-DG(18:2(9Z,12Z)/18:2(9Z,12Z)) => CL(18:1(9Z)/18:1(9Z)/18:2(9Z,12Z)/18:2(9Z,12Z)) + Cytidine monophosphate
PG(18:1(9Z)/18:1(9Z)) + CDP-DG(18:2(9Z,12Z)/20:4(5Z,8Z,11Z,14Z)) => CL(18:1(9Z)/18:1(9Z)/18:2(9Z,12Z)/20:4(5Z,8Z,11Z,14Z)) + Cytidine monophosphate
PG(18:1(9Z)/18:1(9Z)) + CDP-DG(18:2(9Z,12Z)/22:5(4Z,7Z,10Z,13Z,16Z)) => CL(18:1(9Z)/18:1(9Z)/18:2(9Z,12Z)/22:5(4Z,7Z,10Z,13Z,16Z)) + Cytidine monophosphate
PG(18:1(9Z)/18:1(9Z)) + CDP-DG(18:2(9Z,12Z)/22:5(7Z,10Z,13Z,16Z,19Z)) => CL(18:1(9Z)/18:1(9Z)/18:2(9Z,12Z)/22:5(7Z,10Z,13Z,16Z,19Z)) + Cytidine monophosphate
PG(18:1(9Z)/18:1(9Z)) + CDP-DG(18:2(9Z,12Z)/22:6(4Z,7Z,10Z,13Z,16Z,19Z)) => CL(18:1(9Z)/18:1(9Z)/18:2(9Z,12Z)/22:6(4Z,7Z,10Z,13Z,16Z,19Z)) + Cytidine monophosphate
PG(18:1(9Z)/18:1(9Z)) + CDP-DG(20:4(5Z,8Z,11Z,14Z)/16:0) => CL(18:1(9Z)/18:1(9Z)/20:4(5Z,8Z,11Z,14Z)/16:0) + Cytidine monophosphate
PG(18:1(9Z)/18:1(9Z)) + CDP-DG(20:4(5Z,8Z,11Z,14Z)/16:1(9Z)) => CL(18:1(9Z)/18:1(9Z)/20:4(5Z,8Z,11Z,14Z)/16:1(9Z)) + Cytidine monophosphate
PG(18:1(9Z)/18:1(9Z)) + CDP-DG(20:4(5Z,8Z,11Z,14Z)/18:0) => CL(18:1(9Z)/18:1(9Z)/20:4(5Z,8Z,11Z,14Z)/18:0) + Cytidine monophosphate
PG(18:1(9Z)/18:1(9Z)) + CDP-DG(20:4(5Z,8Z,11Z,14Z)/18:1(11Z)) => CL(18:1(9Z)/18:1(9Z)/20:4(5Z,8Z,11Z,14Z)/18:1(11Z)) + Cytidine monophosphate
PG(18:1(9Z)/18:1(9Z)) + CDP-DG(20:4(5Z,8Z,11Z,14Z)/18:1(9Z)) => CL(18:1(9Z)/18:1(9Z)/20:4(5Z,8Z,11Z,14Z)/18:1(9Z)) + Cytidine monophosphate
PG(18:1(9Z)/18:1(9Z)) + CDP-DG(20:4(5Z,8Z,11Z,14Z)/18:2(9Z,12Z)) => CL(18:1(9Z)/18:1(9Z)/20:4(5Z,8Z,11Z,14Z)/18:2(9Z,12Z)) + Cytidine monophosphate
PG(18:1(9Z)/18:1(9Z)) + CDP-DG(20:4(5Z,8Z,11Z,14Z)/20:4(5Z,8Z,11Z,14Z)) => CL(18:1(9Z)/18:1(9Z)/20:4(5Z,8Z,11Z,14Z)/20:4(5Z,8Z,11Z,14Z)) + Cytidine monophosphate
PG(18:1(9Z)/18:1(9Z)) + CDP-DG(20:4(5Z,8Z,11Z,14Z)/22:5(4Z,7Z,10Z,13Z,16Z)) => CL(18:1(9Z)/18:1(9Z)/20:4(5Z,8Z,11Z,14Z)/22:5(4Z,7Z,10Z,13Z,16Z)) + Cytidine monophosphate
PG(18:1(9Z)/18:1(9Z)) + CDP-DG(20:4(5Z,8Z,11Z,14Z)/22:5(7Z,10Z,13Z,16Z,19Z)) => CL(18:1(9Z)/18:1(9Z)/20:4(5Z,8Z,11Z,14Z)/22:5(7Z,10Z,13Z,16Z,19Z)) + Cytidine monophosphate
PG(18:1(9Z)/18:1(9Z)) + CDP-DG(20:4(5Z,8Z,11Z,14Z)/22:6(4Z,7Z,10Z,13Z,16Z,19Z)) => CL(18:1(9Z)/18:1(9Z)/20:4(5Z,8Z,11Z,14Z)/22:6(4Z,7Z,10Z,13Z,16Z,19Z)) + Cytidine monophosphate
PG(18:1(9Z)/18:1(9Z)) + CDP-DG(22:5(4Z,7Z,10Z,13Z,16Z)/16:0) => CL(18:1(9Z)/18:1(9Z)/22:5(4Z,7Z,10Z,13Z,16Z)/16:0) + Cytidine monophosphate
PG(18:1(9Z)/18:1(9Z)) + CDP-DG(22:5(4Z,7Z,10Z,13Z,16Z)/16:1(9Z)) => CL(18:1(9Z)/18:1(9Z)/22:5(4Z,7Z,10Z,13Z,16Z)/16:1(9Z)) + Cytidine monophosphate
PG(18:1(9Z)/18:1(9Z)) + CDP-DG(22:5(4Z,7Z,10Z,13Z,16Z)/18:0) => CL(18:1(9Z)/18:1(9Z)/22:5(4Z,7Z,10Z,13Z,16Z)/18:0) + Cytidine monophosphate
PG(18:1(9Z)/18:1(9Z)) + CDP-DG(22:5(4Z,7Z,10Z,13Z,16Z)/18:1(11Z)) => CL(18:1(9Z)/18:1(9Z)/22:5(4Z,7Z,10Z,13Z,16Z)/18:1(11Z)) + Cytidine monophosphate
PG(18:1(9Z)/18:1(9Z)) + CDP-DG(22:5(4Z,7Z,10Z,13Z,16Z)/18:1(9Z)) => CL(18:1(9Z)/18:1(9Z)/22:5(4Z,7Z,10Z,13Z,16Z)/18:1(9Z)) + Cytidine monophosphate
PG(18:1(9Z)/18:1(9Z)) + CDP-DG(22:5(4Z,7Z,10Z,13Z,16Z)/18:2(9Z,12Z)) => CL(18:1(9Z)/18:1(9Z)/22:5(4Z,7Z,10Z,13Z,16Z)/18:2(9Z,12Z)) + Cytidine monophosphate
PG(18:1(9Z)/18:1(9Z)) + CDP-DG(22:5(4Z,7Z,10Z,13Z,16Z)/20:4(5Z,8Z,11Z,14Z)) => CL(18:1(9Z)/18:1(9Z)/22:5(4Z,7Z,10Z,13Z,16Z)/20:4(5Z,8Z,11Z,14Z)) + Cytidine monophosphate
PG(18:1(9Z)/18:1(9Z)) + CDP-DG(22:5(4Z,7Z,10Z,13Z,16Z)/22:5(4Z,7Z,10Z,13Z,16Z)) => CL(18:1(9Z)/18:1(9Z)/22:5(4Z,7Z,10Z,13Z,16Z)/22:5(4Z,7Z,10Z,13Z,16Z)) + Cytidine monophosphate
PG(18:1(9Z)/18:1(9Z)) + CDP-DG(22:5(4Z,7Z,10Z,13Z,16Z)/22:5(7Z,10Z,13Z,16Z,19Z)) => CL(18:1(9Z)/18:1(9Z)/22:5(4Z,7Z,10Z,13Z,16Z)/22:5(7Z,10Z,13Z,16Z,19Z)) + Cytidine monophosphate
PG(18:1(9Z)/18:1(9Z)) + CDP-DG(22:5(4Z,7Z,10Z,13Z,16Z)/22:6(4Z,7Z,10Z,13Z,16Z,19Z)) => CL(18:1(9Z)/18:1(9Z)/22:5(4Z,7Z,10Z,13Z,16Z)/22:6(4Z,7Z,10Z,13Z,16Z,19Z)) + Cytidine monophosphate
PG(18:1(9Z)/18:1(9Z)) + CDP-DG(22:5(7Z,10Z,13Z,16Z,19Z)/16:0) => CL(18:1(9Z)/18:1(9Z)/22:5(7Z,10Z,13Z,16Z,19Z)/16:0) + Cytidine monophosphate
PG(18:1(9Z)/18:1(9Z)) + CDP-DG(22:5(7Z,10Z,13Z,16Z,19Z)/16:1(9Z)) => CL(18:1(9Z)/18:1(9Z)/22:5(7Z,10Z,13Z,16Z,19Z)/16:1(9Z)) + Cytidine monophosphate
PG(18:1(9Z)/18:1(9Z)) + CDP-DG(22:5(7Z,10Z,13Z,16Z,19Z)/18:0) => CL(18:1(9Z)/18:1(9Z)/22:5(7Z,10Z,13Z,16Z,19Z)/18:0) + Cytidine monophosphate
PG(18:1(9Z)/18:1(9Z)) + CDP-DG(22:5(7Z,10Z,13Z,16Z,19Z)/18:1(11Z)) => CL(18:1(9Z)/18:1(9Z)/22:5(7Z,10Z,13Z,16Z,19Z)/18:1(11Z)) + Cytidine monophosphate
PG(18:1(9Z)/18:1(9Z)) + CDP-DG(22:5(7Z,10Z,13Z,16Z,19Z)/18:1(9Z)) => CL(18:1(9Z)/18:1(9Z)/22:5(7Z,10Z,13Z,16Z,19Z)/18:1(9Z)) + Cytidine monophosphate
PG(18:1(9Z)/18:1(9Z)) + CDP-DG(22:5(7Z,10Z,13Z,16Z,19Z)/18:2(9Z,12Z)) => CL(18:1(9Z)/18:1(9Z)/22:5(7Z,10Z,13Z,16Z,19Z)/18:2(9Z,12Z)) + Cytidine monophosphate
PG(18:1(9Z)/18:1(9Z)) + CDP-DG(22:5(7Z,10Z,13Z,16Z,19Z)/20:4(5Z,8Z,11Z,14Z)) => CL(18:1(9Z)/18:1(9Z)/22:5(7Z,10Z,13Z,16Z,19Z)/20:4(5Z,8Z,11Z,14Z)) + Cytidine monophosphate
PG(18:1(9Z)/18:1(9Z)) + CDP-DG(22:5(7Z,10Z,13Z,16Z,19Z)/22:5(4Z,7Z,10Z,13Z,16Z)) => CL(18:1(9Z)/18:1(9Z)/22:5(7Z,10Z,13Z,16Z,19Z)/22:5(4Z,7Z,10Z,13Z,16Z)) + Cytidine monophosphate
PG(18:1(9Z)/18:1(9Z)) + CDP-DG(22:5(7Z,10Z,13Z,16Z,19Z)/22:5(7Z,10Z,13Z,16Z,19Z)) => CL(18:1(9Z)/18:1(9Z)/22:5(7Z,10Z,13Z,16Z,19Z)/22:5(7Z,10Z,13Z,16Z,19Z)) + Cytidine monophosphate
PG(18:1(9Z)/18:1(9Z)) + CDP-DG(22:5(7Z,10Z,13Z,16Z,19Z)/22:6(4Z,7Z,10Z,13Z,16Z,19Z)) => CL(18:1(9Z)/18:1(9Z)/22:5(7Z,10Z,13Z,16Z,19Z)/22:6(4Z,7Z,10Z,13Z,16Z,19Z)) + Cytidine monophosphate
PG(18:1(9Z)/18:1(9Z)) + CDP-DG(22:6(4Z,7Z,10Z,13Z,16Z,19Z)/16:0) => CL(18:1(9Z)/18:1(9Z)/22:6(4Z,7Z,10Z,13Z,16Z,19Z)/16:0) + Cytidine monophosphate
PG(18:1(9Z)/18:1(9Z)) + CDP-DG(22:6(4Z,7Z,10Z,13Z,16Z,19Z)/16:1(9Z)) => CL(18:1(9Z)/18:1(9Z)/22:6(4Z,7Z,10Z,13Z,16Z,19Z)/16:1(9Z)) + Cytidine monophosphate
PG(18:1(9Z)/18:1(9Z)) + CDP-DG(22:6(4Z,7Z,10Z,13Z,16Z,19Z)/18:0) => CL(18:1(9Z)/18:1(9Z)/22:6(4Z,7Z,10Z,13Z,16Z,19Z)/18:0) + Cytidine monophosphate
PG(18:1(9Z)/18:1(9Z)) + CDP-DG(22:6(4Z,7Z,10Z,13Z,16Z,19Z)/18:1(11Z)) => CL(18:1(9Z)/18:1(9Z)/22:6(4Z,7Z,10Z,13Z,16Z,19Z)/18:1(11Z)) + Cytidine monophosphate
PG(18:1(9Z)/18:1(9Z)) + CDP-DG(22:6(4Z,7Z,10Z,13Z,16Z,19Z)/18:1(9Z)) => CL(18:1(9Z)/18:1(9Z)/22:6(4Z,7Z,10Z,13Z,16Z,19Z)/18:1(9Z)) + Cytidine monophosphate
PG(18:1(9Z)/18:1(9Z)) + CDP-DG(22:6(4Z,7Z,10Z,13Z,16Z,19Z)/18:2(9Z,12Z)) => CL(18:1(9Z)/18:1(9Z)/22:6(4Z,7Z,10Z,13Z,16Z,19Z)/18:2(9Z,12Z)) + Cytidine monophosphate
PG(18:1(9Z)/18:1(9Z)) + CDP-DG(22:6(4Z,7Z,10Z,13Z,16Z,19Z)/20:4(5Z,8Z,11Z,14Z)) => CL(18:1(9Z)/18:1(9Z)/22:6(4Z,7Z,10Z,13Z,16Z,19Z)/20:4(5Z,8Z,11Z,14Z)) + Cytidine monophosphate
PG(18:1(9Z)/18:1(9Z)) + CDP-DG(22:6(4Z,7Z,10Z,13Z,16Z,19Z)/22:5(4Z,7Z,10Z,13Z,16Z)) => CL(18:1(9Z)/18:1(9Z)/22:6(4Z,7Z,10Z,13Z,16Z,19Z)/22:5(4Z,7Z,10Z,13Z,16Z)) + Cytidine monophosphate
PG(18:1(9Z)/18:1(9Z)) + CDP-DG(22:6(4Z,7Z,10Z,13Z,16Z,19Z)/22:5(7Z,10Z,13Z,16Z,19Z)) => CL(18:1(9Z)/18:1(9Z)/22:6(4Z,7Z,10Z,13Z,16Z,19Z)/22:5(7Z,10Z,13Z,16Z,19Z)) + Cytidine monophosphate
PG(18:1(9Z)/18:1(9Z)) + CDP-DG(22:6(4Z,7Z,10Z,13Z,16Z,19Z)/22:6(4Z,7Z,10Z,13Z,16Z,19Z)) => CL(18:1(9Z)/18:1(9Z)/22:6(4Z,7Z,10Z,13Z,16Z,19Z)/22:6(4Z,7Z,10Z,13Z,16Z,19Z)) + Cytidine monophosphate
PG(18:1(9Z)/18:2(9Z,12Z)) + CDP-DG(18:1(9Z)/18:2(9Z,12Z)) => CL(18:1(9Z)/18:2(9Z,12Z)/18:1(9Z)/18:2(9Z,12Z)) + Cytidine monophosphate
PG(18:1(9Z)/18:2(9Z,12Z)) + CDP-DG(18:1(9Z)/20:4(5Z,8Z,11Z,14Z)) => CL(18:1(9Z)/18:2(9Z,12Z)/18:1(9Z)/20:4(5Z,8Z,11Z,14Z)) + Cytidine monophosphate
PG(18:1(9Z)/18:2(9Z,12Z)) + CDP-DG(18:1(9Z)/22:5(4Z,7Z,10Z,13Z,16Z)) => CL(18:1(9Z)/18:2(9Z,12Z)/18:1(9Z)/22:5(4Z,7Z,10Z,13Z,16Z)) + Cytidine monophosphate
PG(18:1(9Z)/18:2(9Z,12Z)) + CDP-DG(18:1(9Z)/22:5(7Z,10Z,13Z,16Z,19Z)) => CL(18:1(9Z)/18:2(9Z,12Z)/18:1(9Z)/22:5(7Z,10Z,13Z,16Z,19Z)) + Cytidine monophosphate
PG(18:1(9Z)/18:2(9Z,12Z)) + CDP-DG(18:1(9Z)/22:6(4Z,7Z,10Z,13Z,16Z,19Z)) => CL(18:1(9Z)/18:2(9Z,12Z)/18:1(9Z)/22:6(4Z,7Z,10Z,13Z,16Z,19Z)) + Cytidine monophosphate
PG(18:1(9Z)/18:2(9Z,12Z)) + CDP-DG(18:2(9Z,12Z)/16:0) => CL(18:1(9Z)/18:2(9Z,12Z)/18:2(9Z,12Z)/16:0) + Cytidine monophosphate
PG(18:1(9Z)/18:2(9Z,12Z)) + CDP-DG(18:2(9Z,12Z)/16:1(9Z)) => CL(18:1(9Z)/18:2(9Z,12Z)/18:2(9Z,12Z)/16:1(9Z)) + Cytidine monophosphate
PG(18:1(9Z)/18:2(9Z,12Z)) + CDP-DG(18:2(9Z,12Z)/18:0) => CL(18:1(9Z)/18:2(9Z,12Z)/18:2(9Z,12Z)/18:0) + Cytidine monophosphate
PG(18:1(9Z)/18:2(9Z,12Z)) + CDP-DG(18:2(9Z,12Z)/18:1(11Z)) => CL(18:1(9Z)/18:2(9Z,12Z)/18:2(9Z,12Z)/18:1(11Z)) + Cytidine monophosphate
PG(18:1(9Z)/18:2(9Z,12Z)) + CDP-DG(18:2(9Z,12Z)/18:1(9Z)) => CL(18:1(9Z)/18:2(9Z,12Z)/18:2(9Z,12Z)/18:1(9Z)) + Cytidine monophosphate
PG(18:1(9Z)/18:2(9Z,12Z)) + CDP-DG(18:2(9Z,12Z)/18:2(9Z,12Z)) => CL(18:1(9Z)/18:2(9Z,12Z)/18:2(9Z,12Z)/18:2(9Z,12Z)) + Cytidine monophosphate
PG(18:1(9Z)/18:2(9Z,12Z)) + CDP-DG(18:2(9Z,12Z)/20:4(5Z,8Z,11Z,14Z)) => CL(18:1(9Z)/18:2(9Z,12Z)/18:2(9Z,12Z)/20:4(5Z,8Z,11Z,14Z)) + Cytidine monophosphate
PG(18:1(9Z)/18:2(9Z,12Z)) + CDP-DG(18:2(9Z,12Z)/22:5(4Z,7Z,10Z,13Z,16Z)) => CL(18:1(9Z)/18:2(9Z,12Z)/18:2(9Z,12Z)/22:5(4Z,7Z,10Z,13Z,16Z)) + Cytidine monophosphate
PG(18:1(9Z)/18:2(9Z,12Z)) + CDP-DG(18:2(9Z,12Z)/22:5(7Z,10Z,13Z,16Z,19Z)) => CL(18:1(9Z)/18:2(9Z,12Z)/18:2(9Z,12Z)/22:5(7Z,10Z,13Z,16Z,19Z)) + Cytidine monophosphate
PG(18:1(9Z)/18:2(9Z,12Z)) + CDP-DG(18:2(9Z,12Z)/22:6(4Z,7Z,10Z,13Z,16Z,19Z)) => CL(18:1(9Z)/18:2(9Z,12Z)/18:2(9Z,12Z)/22:6(4Z,7Z,10Z,13Z,16Z,19Z)) + Cytidine monophosphate
PG(18:1(9Z)/18:2(9Z,12Z)) + CDP-DG(20:4(5Z,8Z,11Z,14Z)/18:1(11Z)) => CL(18:1(9Z)/18:2(9Z,12Z)/20:4(5Z,8Z,11Z,14Z)/18:1(11Z)) + Cytidine monophosphate
PG(18:1(9Z)/18:2(9Z,12Z)) + CDP-DG(20:4(5Z,8Z,11Z,14Z)/18:1(9Z)) => CL(18:1(9Z)/18:2(9Z,12Z)/20:4(5Z,8Z,11Z,14Z)/18:1(9Z)) + Cytidine monophosphate
PG(18:1(9Z)/18:2(9Z,12Z)) + CDP-DG(20:4(5Z,8Z,11Z,14Z)/18:2(9Z,12Z)) => CL(18:1(9Z)/18:2(9Z,12Z)/20:4(5Z,8Z,11Z,14Z)/18:2(9Z,12Z)) + Cytidine monophosphate
PG(18:1(9Z)/18:2(9Z,12Z)) + CDP-DG(20:4(5Z,8Z,11Z,14Z)/20:4(5Z,8Z,11Z,14Z)) => CL(18:1(9Z)/18:2(9Z,12Z)/20:4(5Z,8Z,11Z,14Z)/20:4(5Z,8Z,11Z,14Z)) + Cytidine monophosphate
PG(18:1(9Z)/18:2(9Z,12Z)) + CDP-DG(22:5(4Z,7Z,10Z,13Z,16Z)/18:1(11Z)) => CL(18:1(9Z)/18:2(9Z,12Z)/22:5(4Z,7Z,10Z,13Z,16Z)/18:1(11Z)) + Cytidine monophosphate
PG(18:1(9Z)/18:2(9Z,12Z)) + CDP-DG(22:5(4Z,7Z,10Z,13Z,16Z)/18:1(9Z)) => CL(18:1(9Z)/18:2(9Z,12Z)/22:5(4Z,7Z,10Z,13Z,16Z)/18:1(9Z)) + Cytidine monophosphate
PG(18:1(9Z)/18:2(9Z,12Z)) + CDP-DG(22:5(4Z,7Z,10Z,13Z,16Z)/18:2(9Z,12Z)) => CL(18:1(9Z)/18:2(9Z,12Z)/22:5(4Z,7Z,10Z,13Z,16Z)/18:2(9Z,12Z)) + Cytidine monophosphate
PG(18:1(9Z)/18:2(9Z,12Z)) + CDP-DG(22:5(4Z,7Z,10Z,13Z,16Z)/22:5(4Z,7Z,10Z,13Z,16Z)) => CL(18:1(9Z)/18:2(9Z,12Z)/22:5(4Z,7Z,10Z,13Z,16Z)/22:5(4Z,7Z,10Z,13Z,16Z)) + Cytidine monophosphate
PG(18:1(9Z)/18:2(9Z,12Z)) + CDP-DG(22:5(4Z,7Z,10Z,13Z,16Z)/22:5(7Z,10Z,13Z,16Z,19Z)) => CL(18:1(9Z)/18:2(9Z,12Z)/22:5(4Z,7Z,10Z,13Z,16Z)/22:5(7Z,10Z,13Z,16Z,19Z)) + Cytidine monophosphate
PG(18:1(9Z)/18:2(9Z,12Z)) + CDP-DG(22:5(7Z,10Z,13Z,16Z,19Z)/18:1(11Z)) => CL(18:1(9Z)/18:2(9Z,12Z)/22:5(7Z,10Z,13Z,16Z,19Z)/18:1(11Z)) + Cytidine monophosphate
PG(18:1(9Z)/18:2(9Z,12Z)) + CDP-DG(22:5(7Z,10Z,13Z,16Z,19Z)/18:1(9Z)) => CL(18:1(9Z)/18:2(9Z,12Z)/22:5(7Z,10Z,13Z,16Z,19Z)/18:1(9Z)) + Cytidine monophosphate
PG(18:1(9Z)/18:2(9Z,12Z)) + CDP-DG(22:5(7Z,10Z,13Z,16Z,19Z)/18:2(9Z,12Z)) => CL(18:1(9Z)/18:2(9Z,12Z)/22:5(7Z,10Z,13Z,16Z,19Z)/18:2(9Z,12Z)) + Cytidine monophosphate
PG(18:1(9Z)/18:2(9Z,12Z)) + CDP-DG(22:5(7Z,10Z,13Z,16Z,19Z)/22:5(4Z,7Z,10Z,13Z,16Z)) => CL(18:1(9Z)/18:2(9Z,12Z)/22:5(7Z,10Z,13Z,16Z,19Z)/22:5(4Z,7Z,10Z,13Z,16Z)) + Cytidine monophosphate
PG(18:1(9Z)/18:2(9Z,12Z)) + CDP-DG(22:5(7Z,10Z,13Z,16Z,19Z)/22:5(7Z,10Z,13Z,16Z,19Z)) => CL(18:1(9Z)/18:2(9Z,12Z)/22:5(7Z,10Z,13Z,16Z,19Z)/22:5(7Z,10Z,13Z,16Z,19Z)) + Cytidine monophosphate
PG(18:1(9Z)/18:2(9Z,12Z)) + CDP-DG(22:6(4Z,7Z,10Z,13Z,16Z,19Z)/18:1(11Z)) => CL(18:1(9Z)/18:2(9Z,12Z)/22:6(4Z,7Z,10Z,13Z,16Z,19Z)/18:1(11Z)) + Cytidine monophosphate
PG(18:1(9Z)/18:2(9Z,12Z)) + CDP-DG(22:6(4Z,7Z,10Z,13Z,16Z,19Z)/18:1(9Z)) => CL(18:1(9Z)/18:2(9Z,12Z)/22:6(4Z,7Z,10Z,13Z,16Z,19Z)/18:1(9Z)) + Cytidine monophosphate
PG(18:1(9Z)/18:2(9Z,12Z)) + CDP-DG(22:6(4Z,7Z,10Z,13Z,16Z,19Z)/18:2(9Z,12Z)) => CL(18:1(9Z)/18:2(9Z,12Z)/22:6(4Z,7Z,10Z,13Z,16Z,19Z)/18:2(9Z,12Z)) + Cytidine monophosphate
PG(18:1(9Z)/18:2(9Z,12Z)) + CDP-DG(22:6(4Z,7Z,10Z,13Z,16Z,19Z)/22:6(4Z,7Z,10Z,13Z,16Z,19Z)) => CL(18:1(9Z)/18:2(9Z,12Z)/22:6(4Z,7Z,10Z,13Z,16Z,19Z)/22:6(4Z,7Z,10Z,13Z,16Z,19Z)) + Cytidine monophosphate
PG(18:1(9Z)/20:4(5Z,8Z,11Z,14Z)) + CDP-DG(18:1(9Z)/20:4(5Z,8Z,11Z,14Z)) => CL(18:1(9Z)/20:4(5Z,8Z,11Z,14Z)/18:1(9Z)/20:4(5Z,8Z,11Z,14Z)) + Cytidine monophosphate
PG(18:1(9Z)/20:4(5Z,8Z,11Z,14Z)) + CDP-DG(18:1(9Z)/22:5(4Z,7Z,10Z,13Z,16Z)) => CL(18:1(9Z)/20:4(5Z,8Z,11Z,14Z)/18:1(9Z)/22:5(4Z,7Z,10Z,13Z,16Z)) + Cytidine monophosphate
PG(18:1(9Z)/20:4(5Z,8Z,11Z,14Z)) + CDP-DG(18:1(9Z)/22:5(7Z,10Z,13Z,16Z,19Z)) => CL(18:1(9Z)/20:4(5Z,8Z,11Z,14Z)/18:1(9Z)/22:5(7Z,10Z,13Z,16Z,19Z)) + Cytidine monophosphate
PG(18:1(9Z)/20:4(5Z,8Z,11Z,14Z)) + CDP-DG(18:1(9Z)/22:6(4Z,7Z,10Z,13Z,16Z,19Z)) => CL(18:1(9Z)/20:4(5Z,8Z,11Z,14Z)/18:1(9Z)/22:6(4Z,7Z,10Z,13Z,16Z,19Z)) + Cytidine monophosphate
PG(18:1(9Z)/20:4(5Z,8Z,11Z,14Z)) + CDP-DG(18:2(9Z,12Z)/18:1(11Z)) => CL(18:1(9Z)/20:4(5Z,8Z,11Z,14Z)/18:2(9Z,12Z)/18:1(11Z)) + Cytidine monophosphate
PG(18:1(9Z)/20:4(5Z,8Z,11Z,14Z)) + CDP-DG(18:2(9Z,12Z)/18:1(9Z)) => CL(18:1(9Z)/20:4(5Z,8Z,11Z,14Z)/18:2(9Z,12Z)/18:1(9Z)) + Cytidine monophosphate
PG(18:1(9Z)/20:4(5Z,8Z,11Z,14Z)) + CDP-DG(18:2(9Z,12Z)/18:2(9Z,12Z)) => CL(18:1(9Z)/20:4(5Z,8Z,11Z,14Z)/18:2(9Z,12Z)/18:2(9Z,12Z)) + Cytidine monophosphate
PG(18:1(9Z)/20:4(5Z,8Z,11Z,14Z)) + CDP-DG(18:2(9Z,12Z)/20:4(5Z,8Z,11Z,14Z)) => CL(18:1(9Z)/20:4(5Z,8Z,11Z,14Z)/18:2(9Z,12Z)/20:4(5Z,8Z,11Z,14Z)) + Cytidine monophosphate
PG(18:1(9Z)/20:4(5Z,8Z,11Z,14Z)) + CDP-DG(20:4(5Z,8Z,11Z,14Z)/16:0) => CL(18:1(9Z)/20:4(5Z,8Z,11Z,14Z)/20:4(5Z,8Z,11Z,14Z)/16:0) + Cytidine monophosphate
PG(18:1(9Z)/20:4(5Z,8Z,11Z,14Z)) + CDP-DG(20:4(5Z,8Z,11Z,14Z)/16:1(9Z)) => CL(18:1(9Z)/20:4(5Z,8Z,11Z,14Z)/20:4(5Z,8Z,11Z,14Z)/16:1(9Z)) + Cytidine monophosphate
PG(18:1(9Z)/20:4(5Z,8Z,11Z,14Z)) + CDP-DG(20:4(5Z,8Z,11Z,14Z)/18:0) => CL(18:1(9Z)/20:4(5Z,8Z,11Z,14Z)/20:4(5Z,8Z,11Z,14Z)/18:0) + Cytidine monophosphate
PG(18:1(9Z)/20:4(5Z,8Z,11Z,14Z)) + CDP-DG(20:4(5Z,8Z,11Z,14Z)/18:1(11Z)) => CL(18:1(9Z)/20:4(5Z,8Z,11Z,14Z)/20:4(5Z,8Z,11Z,14Z)/18:1(11Z)) + Cytidine monophosphate
PG(18:1(9Z)/20:4(5Z,8Z,11Z,14Z)) + CDP-DG(20:4(5Z,8Z,11Z,14Z)/18:1(9Z)) => CL(18:1(9Z)/20:4(5Z,8Z,11Z,14Z)/20:4(5Z,8Z,11Z,14Z)/18:1(9Z)) + Cytidine monophosphate
PG(18:1(9Z)/20:4(5Z,8Z,11Z,14Z)) + CDP-DG(20:4(5Z,8Z,11Z,14Z)/18:2(9Z,12Z)) => CL(18:1(9Z)/20:4(5Z,8Z,11Z,14Z)/20:4(5Z,8Z,11Z,14Z)/18:2(9Z,12Z)) + Cytidine monophosphate
PG(18:1(9Z)/20:4(5Z,8Z,11Z,14Z)) + CDP-DG(20:4(5Z,8Z,11Z,14Z)/20:4(5Z,8Z,11Z,14Z)) => CL(18:1(9Z)/20:4(5Z,8Z,11Z,14Z)/20:4(5Z,8Z,11Z,14Z)/20:4(5Z,8Z,11Z,14Z)) + Cytidine monophosphate
PG(18:1(9Z)/20:4(5Z,8Z,11Z,14Z)) + CDP-DG(20:4(5Z,8Z,11Z,14Z)/22:5(4Z,7Z,10Z,13Z,16Z)) => CL(18:1(9Z)/20:4(5Z,8Z,11Z,14Z)/20:4(5Z,8Z,11Z,14Z)/22:5(4Z,7Z,10Z,13Z,16Z)) + Cytidine monophosphate
PG(18:1(9Z)/20:4(5Z,8Z,11Z,14Z)) + CDP-DG(20:4(5Z,8Z,11Z,14Z)/22:5(7Z,10Z,13Z,16Z,19Z)) => CL(18:1(9Z)/20:4(5Z,8Z,11Z,14Z)/20:4(5Z,8Z,11Z,14Z)/22:5(7Z,10Z,13Z,16Z,19Z)) + Cytidine monophosphate
PG(18:1(9Z)/20:4(5Z,8Z,11Z,14Z)) + CDP-DG(20:4(5Z,8Z,11Z,14Z)/22:6(4Z,7Z,10Z,13Z,16Z,19Z)) => CL(18:1(9Z)/20:4(5Z,8Z,11Z,14Z)/20:4(5Z,8Z,11Z,14Z)/22:6(4Z,7Z,10Z,13Z,16Z,19Z)) + Cytidine monophosphate